One subsystem of blankName (saracardoso/Metabolic_Models), a genome-scale metabolic model of Homo sapiens: 59 reactions and 13 genes.

- docosanoyl-CoA + FAD → (2E)-docosenoyl-CoA + FADH2 in the mitochondria. MAR03107 (EC 1.3.8.7, 1.3.8.8, 1.3.8.9, 1.3.99.-), encoded by ACADVL or ACADL or ACADM or ACAD9.
- (2E)-docosenoyl-CoA + H2O → 3-hydroxydocosanoyl-CoA in the mitochondria. MAR03108 (EC 4.2.1.17), encoded by HADHA and EHHADH and ECHS1.
- 3-hydroxydocosanoyl-CoA + NAD+ → 3-oxodocosanoyl-CoA + H+ + NADH in the mitochondria. MAR03109 (EC 1.1.1.35, 1.1.1.211), encoded by HSD17B10 and HADHA and HADH.
- 3-oxodocosanoyl-CoA + CoA → acetyl-CoA + eicosanoyl-CoA in the mitochondria. MAR03110 (EC 2.3.1.16, 1.1.1.211), encoded by HADHA and HADHB and ACAA2.
- eicosanoyl-CoA + FAD → (2E)-eicosenoyl-CoA + FADH2 in the mitochondria. MAR03111 (EC 1.3.8.7, 1.3.8.8, 1.3.8.9, 1.3.99.-), encoded by ACADVL or ACADL or ACADM or ACAD9.
- (2E)-eicosenoyl-CoA + H2O → 3-hydroxyeicosanoyl-CoA in the mitochondria. MAR03112 (EC 4.2.1.17), encoded by HADHA and EHHADH and ECHS1.
- 3-hydroxyeicosanoyl-CoA + NAD+ → 3-oxoeicosanoyl-CoA + H+ + NADH in the mitochondria. MAR03113 (EC 1.1.1.35, 1.1.1.211), encoded by HSD17B10 and HADHA and HADH.
- 3-oxoeicosanoyl-CoA + CoA → acetyl-CoA + stearoyl-CoA in the mitochondria. MAR03114 (EC 2.3.1.16, 1.1.1.211), encoded by HADHA and HADHB and ACAA2.
- FAD + stearoyl-CoA → (2E)-octadecenoyl-CoA + FADH2 in the mitochondria. MAR03115 (EC 1.3.8.7, 1.3.8.8, 1.3.8.9, 1.3.99.-), encoded by ACADVL or ACADL or ACADM or ACAD9.
- (2E)-octadecenoyl-CoA + H2O → 3-hydroxyoctadecanoyl-CoA in the mitochondria. MAR03116 (EC 4.2.1.17), encoded by HADHA and EHHADH and ECHS1. Rhea 35349, 35347; KEGG R07760.
- 3-hydroxyoctadecanoyl-CoA + NAD+ → 3-oxooctadecanoyl-CoA + H+ + NADH in the mitochondria. MAR03117 (EC 1.1.1.35, 1.1.1.211), encoded by HSD17B10 and HADHA and HADH. Rhea 35276, 35275.
- 3-oxooctadecanoyl-CoA + CoA → acetyl-CoA + palmitoyl-CoA in the mitochondria. MAR03118 (EC 2.3.1.16, 1.1.1.211), encoded by HADHA and HADHB and ACAA2.
- FAD + palmitoyl-CoA → (2E)-hexadecenoyl-CoA + FADH2 in the mitochondria. MAR03121 (EC 1.3.8.7, 1.3.8.8, 1.3.8.9, 1.3.99.-), encoded by ACADVL or ACADL or ACADM or ACAD9. PMID 13295225, 1540149. KEGG R01279; MetaNetX MNXR125070. Closed in the default model.
- (2E)-hexadecenoyl-CoA + H2O → (S)-3-hydroxyhexadecanoyl-CoA in the mitochondria. MAR03122 (EC 4.2.1.17), encoded by HADHA and EHHADH and ECHS1. PMID 8012501, 8188243, 1550553. KEGG R04738; MetaNetX MNXR105372, MNXR97892.
- (S)-3-hydroxyhexadecanoyl-CoA + NAD+ → 3-oxopalmitoyl-CoA + H+ + NADH in the mitochondria. MAR03123 (EC 1.1.1.35, 1.1.1.211), encoded by HSD17B10 and HADHA and HADH. PMID 10231530, 10329704, 1550553, 1651711, 7150615, 8188243, 8687463, 9553139. KEGG R04737; MetaNetX MNXR100548, MNXR105371.
- 3-oxopalmitoyl-CoA + CoA → acetyl-CoA + myristoyl-CoA in the mitochondria. MAR03125 (EC 2.3.1.16, 1.1.1.211), encoded by HADHA and HADHB and ACAA2. PMID 10706581, 1121274, 1679347, 3194209, 6378901, 8241273. KEGG R03991; MetaNetX MNXR95203.
- FAD + myristoyl-CoA → (2E)-tetradecenoyl-CoA + FADH2 in the mitochondria. MAR03128 (EC 1.3.8.7, 1.3.8.8, 1.3.8.9, 1.3.99.-), encoded by ACADVL or ACADL or ACADM or ACAD9. PMID 13295225, 1540149. KEGG R03990; MetaNetX MNXR95300. Closed in the default model.
- (2E)-tetradecenoyl-CoA + H2O → (S)-3-hydroxytetradecanoyl-CoA in the mitochondria. MAR03129 (EC 4.2.1.17), encoded by HADHA and EHHADH and ECHS1. PMID 8012501, 8188243, 1550553. KEGG R04740; MetaNetX MNXR105373, MNXR97891.
- (S)-3-hydroxytetradecanoyl-CoA + NAD+ → 3-oxotetradecanoyl-CoA + H+ + NADH in the mitochondria. MAR03130 (EC 1.1.1.35, 1.1.1.211), encoded by HSD17B10 and HADHA and HADH. PMID 10231530, 10329704, 1550553, 1651711, 7150615, 8188243, 8687463, 9553139, 1550553. KEGG R04739; MetaNetX MNXR100547.
- 3-oxotetradecanoyl-CoA + CoA → acetyl-CoA + lauroyl-CoA in the mitochondria. MAR03132 (EC 2.3.1.16, 1.1.1.211), encoded by HADHA and HADHB and ACAA2. PMID 1121274, 1679347, 3194209, 6378901, 8241273, 1550553. KEGG R03858; MetaNetX MNXR95201.
- FAD + lauroyl-CoA → (2E)-dodecenoyl-CoA + FADH2 in the mitochondria. MAR03135 (EC 1.3.8.7, 1.3.8.8, 1.3.8.9, 1.3.99.-), encoded by ACADVL or ACADL or ACADM or ACAD9. PMID 13295225, 1540149. KEGG R03857; MetaNetX MNXR95299. Closed in the default model.
- (2E)-dodecenoyl-CoA + H2O → (S)-3-hydroxydodecanoyl-CoA in the mitochondria. MAR03136 (EC 4.2.1.17), encoded by HADHA and EHHADH and ECHS1. PMID 8012501, 8188243, 13295248. KEGG R04170; MetaNetX MNXR97890.
- (S)-3-hydroxydodecanoyl-CoA + NAD+ → 3-oxododecanoyl-CoA + H+ + NADH in the mitochondria. MAR03137 (EC 1.1.1.35, 1.1.1.211), encoded by HSD17B10 and HADHA and HADH. PMID 10231530, 10329704, 1550553, 1651711, 7150615, 8188243, 8687463, 9553139, 8687463. KEGG R04741; MetaNetX MNXR100546.
- 3-oxododecanoyl-CoA + CoA → acetyl-CoA + decanoyl-CoA in the mitochondria. MAR03139 (EC 2.3.1.16, 1.1.1.211), encoded by HADHA and HADHB and ACAA2. PMID 1121274, 1679347, 3194209, 6378901, 8241273, 1550553. Rhea 31185, 31183; KEGG R04742; MetaNetX MNXR95199, MNXR95200.
- decanoyl-CoA + FAD → (2E)-decenoyl-CoA + FADH2 in the mitochondria. MAR03142 (EC 1.3.8.7, 1.3.99.-), encoded by ACADM or ACAD9. PMID 13295225, 3597357. KEGG R04754; MetaNetX MNXR109095. Closed in the default model.
- (2E)-decenoyl-CoA + H2O → (S)-hydroxydecanoyl-CoA in the mitochondria. MAR03143 (EC 4.2.1.17), encoded by HADHA and EHHADH and ECHS1. PMID 8012501, 8188243, 13295248. KEGG R04744; MetaNetX MNXR97889.
- (S)-hydroxydecanoyl-CoA + NAD+ → 3-oxodecanoyl-CoA + H+ + NADH in the mitochondria. MAR03144 (EC 1.1.1.35, 1.1.1.211), encoded by HSD17B10 and HADHA and HADH. PMID 10231530, 10329704, 1550553, 1651711, 7150615, 8188243, 8687463, 9553139, 8687463. KEGG R04743; MetaNetX MNXR100545.
- 3-oxodecanoyl-CoA + CoA → acetyl-CoA + octanoyl-CoA in the mitochondria. MAR03146 (EC 2.3.1.16, 1.1.1.211), encoded by HADHA and HADHB and ACAA2. PMID 1121274, 1679347, 3194209, 6378901, 8241273, 1550553. Rhea 31089, 31087; KEGG R03778; MetaNetX MNXR95198.
- FAD + octanoyl-CoA → (2E)-octenoyl-CoA + FADH2 in the mitochondria. MAR03149 (EC 1.3.8.7, 1.3.99.-), encoded by ACADM or ACAD9. PMID 13295225, 3597357. KEGG R03777; MetaNetX MNXR95304. Closed in the default model.
- (2E)-octenoyl-CoA + H2O → (S)-hydroxyoctanoyl-CoA in the mitochondria. MAR03150 (EC 4.2.1.17), encoded by HADHA and EHHADH and ECHS1. PMID 8012501, 8188243, 13295248. KEGG R04746; MetaNetX MNXR97888.
- (S)-hydroxyoctanoyl-CoA + NAD+ → 3-oxooctanoyl-CoA + H+ + NADH in the mitochondria. MAR03151 (EC 1.1.1.35, 1.1.1.211), encoded by HSD17B10 and HADHA and HADH. PMID 10231530, 10329704, 1550553, 1651711, 7150615, 8188243, 8687463, 9553139, 8687463. KEGG R04745; MetaNetX MNXR100544.
- 3-oxooctanoyl-CoA + CoA → acetyl-CoA + hexanoyl-CoA in the mitochondria. MAR03153 (EC 2.3.1.16, 1.1.1.211), encoded by HADHA and HADHB and ACAA2. PMID 1121274, 1679347, 3194209, 6378901, 8241273, 1550553. Rhea 31205, 31203; KEGG R04747; MetaNetX MNXR109092.
- FAD + hexanoyl-CoA → (2E)-hexenoyl-CoA + FADH2 in the mitochondria. MAR03156 (EC 1.3.8.5), encoded by ACADSB. PMID 13295225, 3597357. KEGG R04751; MetaNetX MNXR109093. Closed in the default model.
- (2E)-hexenoyl-CoA + H2O → (S)-hydroxyhexanoyl-CoA in the mitochondria. MAR03157 (EC 4.2.1.17), encoded by HADHA and EHHADH and ECHS1. PMID 8012501, 8188243, 13295248. KEGG R04749; MetaNetX MNXR97886.
- (S)-hydroxyhexanoyl-CoA + NAD+ → 3-oxohexanoyl-CoA + H+ + NADH in the mitochondria. MAR03158 (EC 1.1.1.35, 1.1.1.211), encoded by HSD17B10 and HADHA and HADH. PMID 10231530, 10329704, 1550553, 1651711, 7150615, 8188243, 8687463, 9553139, 8687463. KEGG R04748; MetaNetX MNXR100543.
- 3-oxohexanoyl-CoA + CoA → acetyl-CoA + butyryl-CoA in the mitochondria. MAR03160 (EC 2.3.1.16, 1.1.1.211), encoded by HADHA and HADHB and ACAA2. PMID 10806397, 1121274, 1679347, 1735445, 1979337, 2048733, 3194209, 6378901, 8241273, 1550553. KEGG R01177; MetaNetX MNXR95196.
- (9E)-tetradecenoyl-CoA + 6 CoA + 5 FAD + 6 H2O + 6 NAD+ → 7 acetyl-CoA + 5 FADH2 + 6 H+ + 6 NADH in the mitochondria. MAR03398 (EC 4.2.1.17, 1.1.1.35, 1.1.1.211, 1.3.8.7, 1.3.8.8, 1.3.8.9, 2.3.1.16), encoded by ACAA1 or HSD17B10 or ACADVL or HADHA or ACADL or ACADM or ECHS1 or HADHB or HADH or ACAA2 or ACAD9. Closed in the default model.
- (13Z)-octadecenoyl-CoA + 8 CoA + 7 FAD + 8 H2O + 8 NAD+ → 9 acetyl-CoA + 7 FADH2 + 8 H+ + 8 NADH in the mitochondria. MAR03406 (EC 4.2.1.17, 1.1.1.35, 1.1.1.211, 1.3.8.7, 1.3.8.8, 1.3.8.9, 2.3.1.16), encoded by ACAA1 or HSD17B10 or ACADVL or HADHA or ACADL or ACADM or ECHS1 or HADHB or HADH or ACAA2 or ACAD9. Closed in the default model.
- (9E)-octadecenoyl-CoA + 8 CoA + 7 FAD + 8 H2O + 8 NAD+ → 9 acetyl-CoA + 7 FADH2 + 8 H+ + 8 NADH in the mitochondria. MAR03407 (EC 4.2.1.17, 1.1.1.35, 1.1.1.211, 1.3.8.7, 1.3.8.8, 1.3.8.9, 2.3.1.16), encoded by ACAA1 or HSD17B10 or ACADVL or HADHA or ACADL or ACADM or ECHS1 or HADHB or HADH or ACAA2 or ACAD9. Closed in the default model.
- (7Z)-octadecenoyl-CoA + 8 CoA + 7 FAD + 8 H2O + 8 NAD+ → 9 acetyl-CoA + 7 FADH2 + 8 H+ + 8 NADH in the mitochondria. MAR03408 (EC 4.2.1.17, 1.1.1.35, 1.1.1.211, 1.3.8.7, 1.3.8.8, 1.3.8.9, 2.3.1.16), encoded by ACAA1 or HSD17B10 or ACADVL or HADHA or ACADL or ACADM or ECHS1 or HADHB or HADH or ACAA2 or ACAD9. Closed in the default model.
- (6Z,9Z)-octadecadienoyl-CoA + 8 CoA + 6 FAD + 8 H2O + 8 NAD+ → 9 acetyl-CoA + 6 FADH2 + 8 H+ + 8 NADH in the mitochondria. MAR03409 (EC 4.2.1.17, 1.1.1.35, 1.1.1.211, 1.3.8.7, 1.3.8.8, 1.3.8.9, 2.3.1.16), encoded by ACAA1 or HSD17B10 or ACADVL or HADHA or ACADL or ACADM or ECHS1 or HADHB or HADH or ACAA2 or ACAD9. Closed in the default model.
- 9-eicosenoyl-CoA + 9 CoA + 8 FAD + 9 H2O + 9 NAD+ → 10 acetyl-CoA + 8 FADH2 + 9 H+ + 9 NADH in the mitochondria. MAR03411 (EC 4.2.1.17, 1.1.1.35, 1.1.1.211, 1.3.8.7, 1.3.8.8, 1.3.8.9, 2.3.1.16), encoded by ACAA1 or HSD17B10 or ACADVL or HADHA or ACADL or ACADM or ECHS1 or HADHB or HADH or ACAA2 or ACAD9. Closed in the default model.
- (8Z,11Z)-eicosadienoyl-CoA + 9 CoA + 7 FAD + 9 H2O + 9 NAD+ → 10 acetyl-CoA + 7 FADH2 + 9 H+ + 9 NADH in the mitochondria. MAR03413 (EC 4.2.1.17, 1.1.1.35, 1.1.1.211, 1.3.8.7, 1.3.8.8, 1.3.8.9, 2.3.1.16), encoded by ACAA1 or HSD17B10 or ACADVL or HADHA or ACADL or ACADM or ECHS1 or HADHB or HADH or ACAA2 or ACAD9. Closed in the default model.
- (5Z,8Z,11Z)-eicosatrienoyl-CoA + 9 CoA + 6 FAD + 9 H2O + 9 NAD+ → 10 acetyl-CoA + 6 FADH2 + 9 H+ + 9 NADH in the mitochondria. MAR03414 (EC 4.2.1.17, 1.1.1.35, 1.1.1.211, 1.3.8.7, 1.3.8.8, 1.3.8.9, 2.3.1.16), encoded by ACAA1 or HSD17B10 or ACADVL or HADHA or ACADL or ACADM or ECHS1 or HADHB or HADH or ACAA2 or ACAD9. Closed in the default model.
- (11Z)-docosenoyl-CoA + 10 CoA + 9 FAD + 10 H2O + 10 NAD+ → 11 acetyl-CoA + 9 FADH2 + 10 H+ + 10 NADH in the mitochondria. MAR03416 (EC 4.2.1.17, 1.1.1.35, 1.1.1.211, 1.3.8.7, 1.3.8.8, 1.3.8.9, 2.3.1.16), encoded by ACAA1 or HSD17B10 or ACADVL or HADHA or ACADL or ACADM or ECHS1 or HADHB or HADH or ACAA2 or ACAD9. Closed in the default model.
- (7Z,10Z,13Z,16Z)-docosatetraenoyl-CoA + 10 CoA + 6 FAD + 10 H2O + 10 NAD+ → 11 acetyl-CoA + 6 FADH2 + 10 H+ + 10 NADH in the mitochondria. MAR03421 (EC 4.2.1.17, 1.1.1.35, 1.1.1.211, 1.3.8.7, 1.3.8.8, 1.3.8.9, 2.3.1.16), encoded by ACAA1 or HSD17B10 or ACADVL or HADHA or ACADL or ACADM or ECHS1 or HADHB or HADH or ACAA2 or ACAD9. Closed in the default model.
- (4Z,7Z,10Z,13Z,16Z)-docosapentaenoyl-CoA + 10 CoA + 5 FAD + 10 H2O + 10 NAD+ → 11 acetyl-CoA + 5 FADH2 + 10 H+ + 10 NADH in the mitochondria. MAR03422 (EC 4.2.1.17, 1.1.1.35, 1.1.1.211, 1.3.8.7, 1.3.8.8, 1.3.8.9, 2.3.1.16), encoded by ACAA1 or HSD17B10 or ACADVL or HADHA or ACADL or ACADM or ECHS1 or HADHB or HADH or ACAA2 or ACAD9. Closed in the default model.
- (11Z,14Z)-eicosadienoyl-CoA + 9 CoA + 7 FAD + 9 H2O + 9 NAD+ → 10 acetyl-CoA + 7 FADH2 + 9 H+ + 9 NADH in the mitochondria. MAR03423 (EC 4.2.1.17, 1.1.1.35, 1.1.1.211, 1.3.8.7, 1.3.8.8, 1.3.8.9, 2.3.1.16), encoded by ACAA1 or HSD17B10 or ACADVL or HADHA or ACADL or ACADM or ECHS1 or HADHB or HADH or ACAA2 or ACAD9. Closed in the default model.
- (13Z,16Z)-docosadienoyl-CoA + 10 CoA + 8 FAD + 10 H2O + 10 NAD+ → 11 acetyl-CoA + 8 FADH2 + 10 H+ + 10 NADH in the mitochondria. MAR03424 (EC 4.2.1.17, 1.1.1.35, 1.1.1.211, 1.3.8.7, 1.3.8.8, 1.3.8.9, 2.3.1.16), encoded by ACAA1 or HSD17B10 or ACADVL or HADHA or ACADL or ACADM or ECHS1 or HADHB or HADH or ACAA2 or ACAD9. Closed in the default model.
- 10,13,16-docosatrienoyl-CoA + 10 CoA + 7 FAD + 10 H2O + 10 NAD+ → 11 acetyl-CoA + 7 FADH2 + 10 H+ + 10 NADH in the mitochondria. MAR03425 (EC 4.2.1.17, 1.1.1.35, 1.1.1.211, 1.3.8.7, 1.3.8.8, 1.3.8.9, 2.3.1.16), encoded by ACAA1 or HSD17B10 or ACADVL or HADHA or ACADL or ACADM or ECHS1 or HADHB or HADH or ACAA2 or ACAD9. Closed in the default model.
- 8 CoA + 5 FAD + 8 H2O + linolenoyl-CoA + 8 NAD+ → 9 acetyl-CoA + 5 FADH2 + 8 H+ + 8 NADH in the mitochondria. MAR03426 (EC 4.2.1.17, 1.1.1.35, 1.1.1.211, 1.3.8.7, 1.3.8.8, 1.3.8.9, 2.3.1.16), encoded by ACAA1 or HSD17B10 or ACADVL or HADHA or ACADL or ACADM or ECHS1 or HADHB or HADH or ACAA2 or ACAD9. Closed in the default model.
- (6Z,9Z,12Z,15Z)-octadecatetraenoyl-CoA + 8 CoA + 4 FAD + 8 H2O + 8 NAD+ → 9 acetyl-CoA + 4 FADH2 + 8 H+ + 8 NADH in the mitochondria. MAR09719 (EC 4.2.1.17, 1.1.1.35, 1.1.1.211, 1.3.8.7, 1.3.8.8, 1.3.8.9, 2.3.1.16), encoded by ACAA1 or HSD17B10 or ACADVL or HADHA or ACADL or ACADM or ECHS1 or HADHB or HADH or ACAA2 or ACAD9. Closed in the default model.
- (8Z,11Z,14Z,17Z)-eicosatetraenoyl-CoA + 9 CoA + 5 FAD + 9 H2O + 9 NAD+ → 10 acetyl-CoA + 5 FADH2 + 9 H+ + 9 NADH in the mitochondria. MAR03427 (EC 4.2.1.17, 1.1.1.35, 1.1.1.211, 1.3.8.7, 1.3.8.8, 1.3.8.9, 2.3.1.16), encoded by ACAA1 or HSD17B10 or ACADVL or HADHA or ACADL or ACADM or ECHS1 or HADHB or HADH or ACAA2 or ACAD9. Closed in the default model.
- (5Z,8Z,11Z,14Z,17Z)-eicosapentaenoyl-CoA + 9 CoA + 4 FAD + 9 H2O + 9 NAD+ → 10 acetyl-CoA + 4 FADH2 + 9 H+ + 9 NADH in the mitochondria. MAR03428 (EC 4.2.1.17, 1.1.1.35, 1.1.1.211, 1.3.8.7, 1.3.8.8, 1.3.8.9, 2.3.1.16), encoded by ACAA1 or HSD17B10 or ACADVL or HADHA or ACADL or ACADM or ECHS1 or HADHB or HADH or ACAA2 or ACAD9. Closed in the default model.
- (7Z,10Z,13Z,16Z,19Z)-docosapentaenoyl-CoA + 10 CoA + 5 FAD + 10 H2O + 10 NAD+ → 11 acetyl-CoA + 5 FADH2 + 10 H+ + 10 NADH in the mitochondria. MAR03429 (EC 4.2.1.17, 1.1.1.35, 1.1.1.211, 1.3.8.7, 1.3.8.8, 1.3.8.9, 2.3.1.16), encoded by ACAA1 or HSD17B10 or ACADVL or HADHA or ACADL or ACADM or ECHS1 or HADHB or HADH or ACAA2 or ACAD9. Closed in the default model.
- (4Z,7Z,10Z,13Z,16Z,19Z)-docosahexaenoyl-CoA + 10 CoA + 4 FAD + 10 H2O + 10 NAD+ → 11 acetyl-CoA + 4 FADH2 + 10 H+ + 10 NADH in the mitochondria. MAR03430 (EC 4.2.1.17, 1.1.1.35, 1.1.1.211, 1.3.8.7, 1.3.8.8, 1.3.8.9, 2.3.1.16), encoded by ACAA1 or HSD17B10 or ACADVL or HADHA or ACADL or ACADM or ECHS1 or HADHB or HADH or ACAA2 or ACAD9. Closed in the default model.
- (11Z,14Z,17Z)-eicosatrienoyl-CoA + 9 CoA + 6 FAD + 9 H2O + 9 NAD+ → 10 acetyl-CoA + 6 FADH2 + 9 H+ + 9 NADH in the mitochondria. MAR03431 (EC 4.2.1.17, 1.1.1.35, 1.1.1.211, 1.3.8.7, 1.3.8.8, 1.3.8.9, 2.3.1.16), encoded by ACAA1 or HSD17B10 or ACADVL or HADHA or ACADL or ACADM or ECHS1 or HADHB or HADH or ACAA2 or ACAD9. Closed in the default model.
- 13,16,19-docosatrienoyl-CoA + 10 CoA + 7 FAD + 10 H2O + 10 NAD+ → 11 acetyl-CoA + 7 FADH2 + 10 H+ + 10 NADH in the mitochondria. MAR03432 (EC 4.2.1.17, 1.1.1.35, 1.1.1.211, 1.3.8.7, 1.3.8.8, 1.3.8.9, 2.3.1.16), encoded by ACAA1 or HSD17B10 or ACADVL or HADHA or ACADL or ACADM or ECHS1 or HADHB or HADH or ACAA2 or ACAD9. Closed in the default model.
- 10,13,16,19-docosatetraenoyl-CoA + 10 CoA + 6 FAD + 10 H2O + 10 NAD+ → 11 acetyl-CoA + 6 FADH2 + 10 H+ + 10 NADH in the mitochondria. MAR03433 (EC 4.2.1.17, 1.1.1.35, 1.1.1.211, 1.3.8.7, 1.3.8.8, 1.3.8.9, 2.3.1.16), encoded by ACAA1 or HSD17B10 or ACADVL or HADHA or ACADL or ACADM or ECHS1 or HADHB or HADH or ACAA2 or ACAD9. Closed in the default model.

Subsystem: Beta oxidation of even-chain fatty acids (mitochondrial)